Alanine and aspartate metabolism in Streptococcus pneumoniae MNZ11b
Subsystem of AGORA2 Streptococcus pneumoniae MNZ11b, a genome-scale metabolic model of Streptococcus pneumoniae MNZ11b, version 2.01. It holds 9 reactions and 12 genes.

1. L-alanine dehydrogenase, EC 1.4.1.1
   L-alanine + H2O + NAD+ -> H+ + NADH + Ammonium + Pyruvate  (cytosol)
   Genes: 1315307.3.31.peg or 1315307.3.32.peg or 1315307.3.33.peg

2. Alanine Racemase, EC 5.1.1.1
   L-alanine <-> D-alanine  (cytosol)
   Genes: 1315307.3.1379.peg

3. D-alanine--D-alanine ligase (EC 6.3.2.4)
   2 D-alanine + ATP -> ADP + D-Alanyl-D-alanine + H+ + phosphate  (cytosol)

4. Argininosuccinate Lyase, EC 4.3.2.1
   N(omega)-(L-Arginino)succinate <-> L-arginine + Fumarate  (cytosol)
   Genes: 1315307.3.455_25.peg

5. Argininosuccinate Synthase, EC 6.3.4.5
   L-aspartate + ATP + L-citrulline -> AMP + N(omega)-(L-Arginino)succinate + H+ + Diphosphate  (cytosol)
   Genes: 1315307.3.104_23.peg

6. Asparagine Synthase (Glutamine-Hydrolysing), EC 6.3.5.4
   L-aspartate + ATP + L-glutamine + H2O -> AMP + L-asparagine + L-glutamate + H+ + Diphosphate  (cytosol)
   Genes: 1315307.3.733_11.peg or 1315307.3.735_11.peg

7. L-Asparagine Amidohydrolase / Cyanoamino Acid Metabolism / Nitrogen Metabolism Ec:3.5.1.1 Ec:3.5.1.38
   L-asparagine + H2O -> L-aspartate + Ammonium  (cytosol)
   Genes: 1315307.3.195_15.peg

8. asparagine synthetase, EC 6.3.1.1
   L-aspartate + ATP + Ammonium -> AMP + L-asparagine + H+ + Diphosphate  (cytosol)
   Genes: 1315307.3.223.peg

9. Aspartate Transaminase, EC 2.6.1.1
   2-Oxoglutarate + L-aspartate <-> L-glutamate + Oxaloacetate  (cytosol)
   Genes: 1315307.3.944.peg or 1315307.3.963.peg